One subsystem of model_bm_6 (elifesciences-publications/Brugia_metabolic_network), a genome-scale metabolic model of an organism or community that the file does not name: 14 reactions.
The model file names no subsystems; reactions are grouped by the subsystem or pathway that their identifiers have in BiGG, VMH, KEGG or MetaCyc, so a group may be only a fragment of its pathway.

reaction | equation | compartment | EC | gene rule | PMID
Palmitoyl-CoA:L-serine C-palmitoyltransferase (decarboxylating) | L-Serine + H+ + Palmitoyl-CoA → CoA + CO2 + 3-Dehydrosphinganine | cytosol | - | - | -
Sphinganine:NADP+ 3-oxidoreductase | NADPH + H+ + 3-Dehydrosphinganine → NADP+ + Sphinganine | cytosol | - | - | -
acyl-CoA:sphingosine N-acyltransferase | Acyl-CoA + Sphinganine ⇌ CoA + H+ + Dihydroceramide | cytosol | - | - | -
rxn07109 | NADPH + Oxygen + H+ + Dihydroceramide → 2 H2O + NADP+ + N-Acylsphingosine | cytosol | - | - | -
acyl-CoA:sphingosine N-acyltransferase | Acyl-CoA + Sphingosine ⇌ CoA + H+ + N-Acylsphingosine | cytosol | - | - | -
UDP-glucose:N-acylsphingosine D-glucosyltransferase | UDP-glucose + N-Acylsphingosine → UDP + H+ + beta-D-Glucosyl-(1<->1)-ceramide | cytosol | - | - | -
D-Glucosyl-N-acylsphingosine glucohydrolase | H2O + beta-D-Glucosyl-(1<->1)-ceramide → D-Glucose + N-Acylsphingosine | cytosol | - | - | -
ceramide:phosphatidylcholine cholinephosphotransferase | Phosphatidylcholine + N-Acylsphingosine → Sphingomyelin + 1,2-Diacyl-sn-glycerol | cytosol | - | - | -
Sphingomyelin cholinephosphohydrolase | H2O + Sphingomyelin → H+ + N-Acylsphingosine + Choline phosphate | cytosol | - | - | -
Acyl-CoA:sphingosine N-acyltransferase | Acyl-CoA + Sphingosyl-phosphocholine ⇌ CoA + H+ + Sphingomyelin | cytosol | - | - | -
Sphinganine-1-phosphate pamlmitaldehyde-lyase | Sphinganine 1-phosphate → Ethanolamine phosphate + Hexadecanal | cytosol | - | - | -
beta-D-Galactosyl-1,4-beta-D-glucosylceramide galactohydrolase | H2O + beta-D-Galactosyl-(1->4)-beta-D-glucosyl-(1<->1)-ceramide → D-Galactose + beta-D-Glucosyl-(1<->1)-ceramide | cytosol | - | - | -
sphingosine-1-phosphate palmitaldehyde-lyase (phosphoethanolamine-forming) | Sphingosine 1-phosphate → Ethanolamine phosphate + Hexadecenal | cytosol | - | - | -
acyl-CoA: phytosphingosine N-acyltransferase | Phytosphingosine + C26-CoA → CoA + Phytoceramide | cytosol | - | - | -

Subsystem: Sphingolipid metabolism